Path2Models BMID000000140218: Biotin metabolism
Organism: Pseudomonas stutzeri (strain ATCC 17588 / DSM 5190 / CCUG 11256 / JCM 5965 / LMG 11199 / NCIMB 11358 / Stanier 221)
15 reactions and 12 genes.
The model assigns no subsystems; reactions are grouped by the KEGG pathway of their KEGG reaction, so a group may be only a fragment of its pathway. Arrows are two-way because the pipeline did not curate directions.

1. 7,8-Diaminononanoate:carbon-dioxide cyclo-ligase, EC 6.3.3.3
   3 H(+) + dethiobiotin(1-) + ADP + phosphate ⇌ 7,8-diaminononanoate cation + CO(2) + ATP  (intracellular)
   Genes: PSTAB_3813

2. 6-Carboxyhexanoyl-CoA:L-alanine C-carboxyhexanoyltransferase (decarboxylating), EC 2.3.1.47
   H(+) + L-alanine zwitterion + pimeloyl-CoA(5-) ⇌ 8-amino-7-oxononanoic acid zwitterion + CoA + CO(2)  (intracellular)
   Genes: PSTAB_3816

3. S-Adenosyl-L-methionine:8-amino-7-oxononanoate aminotransferase, EC 2.6.1.62
   8-amino-7-oxononanoic acid zwitterion + S-adenosyl-L-methionine ⇌ 7,8-diaminononanoate cation + S-adenosyl-4-methylthio-2-oxobutanoate  (intracellular)
   Genes: PSTAB_3904

4. RXN-11484.c, EC 2.3.1.47
   8-amino-7-oxononanoic acid zwitterion + CO(2) + holo-[acyl-carrier protein] ⇌ Pimelyl-[acyl-carrier protein] + L-alanine zwitterion  (intracellular)
   Genes: PSTAB_3816

5. pimelyl-[acyl-carrier protein] methyl ester hydrolase, EC 3.1.1.85
   Pimelyl-[acyl-carrier protein] + methanol ⇌ Pimelyl-[acyl-carrier protein] methyl ester + H2O  (intracellular)
   Genes: PSTAB_3815

6. pimelyl-[acyl-carrier protein]-methyl-ester:NADP+ oxidoreductase, EC 1.3.1.10
   H(+) + NADPH + Enoylpimeloyl-[acp] methyl ester ⇌ Pimelyl-[acyl-carrier protein] methyl ester + NADP(+)  (intracellular)
   Genes: PSTAB_2147

7. 3-hydroxyglutaryl-[acp]-methyl-ester:NADP+ oxidoreductase, EC 1.1.1.100
   H(+) + NADPH + 3-Ketoglutaryl-[acp] methyl ester ⇌ NADP(+) + 3-Hydroxyglutaryl-[acp] methyl ester  (intracellular)
   Genes: PSTAB_2603 or PSTAB_3196

8. 3-hydroxyglutaryl-[acp]-methyl-ester hydro-lyase, EC 4.2.1.59
   H2O + Enoylglutaryl-[acp] methyl ester ⇌ 3-Hydroxyglutaryl-[acp] methyl ester  (intracellular)
   Genes: PSTAB_1452

9. glutaryl-[acp]-methyl-ester:NADP+ oxidoreductase, EC 1.3.1.10
   H(+) + NADPH + Enoylglutaryl-[acp] methyl ester ⇌ NADP(+) + Glutaryl-[acp] methyl ester  (intracellular)
   Genes: PSTAB_2147

10. glutaryl-[acp]-methyl-ester:malonyl-[acyl-carrier protein] C-acyltransferase (decarboxylating), EC 2.3.1.179, 2.3.1.41
   CO(2) + holo-[acyl-carrier protein] + 3-Ketopimeloyl-[acp] methyl ester ⇌ carboxyacetyl-[acyl-carrier protein] + Glutaryl-[acp] methyl ester  (intracellular)
   Genes: PSTAB_1789 or PSTAB_2601

11. S-adenosyl-L-methionine:malonyl-CoA O-methyltransferase, EC 2.1.1.197
   H(+) + S-adenosyl-L-homocysteine + Malonyl-[acp] methyl ester ⇌ S-adenosyl-L-methionine + carboxyacetyl-[acyl-carrier protein]  (intracellular)
   Genes: PSTAB_3814

12. dethiobiotin:sulfur sulfurtransferase, EC 2.8.1.6
   2 H(+) + dethiobiotin(1-) + 2 S-adenosyl-L-methionine + 2 e(-) + a sulfur acceptor ⇌ biotin + 2 5'-deoxyadenosine + 2 L-methionine zwitterion  (intracellular)
   Genes: PSTAB_3817

13. malonyl-[acyl-carrier protein]-methyl-ester:malonyl-[acyl-carrier protein] C-acyltransferase, EC 2.3.1.179, 2.3.1.41
   CO(2) + holo-[acyl-carrier protein] + 3-Ketoglutaryl-[acp] methyl ester ⇌ carboxyacetyl-[acyl-carrier protein] + Malonyl-[acp] methyl ester  (intracellular)
   Genes: PSTAB_1789 or PSTAB_2601

14. 3-hydroxypimeloyl-[acp]-methyl-ester:NADP+ oxidoreductase, EC 1.1.1.100
   H(+) + NADPH + 3-Ketopimeloyl-[acp] methyl ester ⇌ NADP(+) + 3-Hydroxypimeloyl-[acp] methyl ester  (intracellular)
   Genes: PSTAB_2603 or PSTAB_3196

15. 3-hydroxypimeloyl-[acp]-methyl-ester hydro-lyase, EC 4.2.1.59
   H2O + Enoylpimeloyl-[acp] methyl ester ⇌ 3-Hydroxypimeloyl-[acp] methyl ester  (intracellular)
   Genes: PSTAB_1452

Genes: PSTAB_3817, PSTAB_3813, PSTAB_3904, PSTAB_3816, PSTAB_3815, PSTAB_3814, PSTAB_2603, PSTAB_3196, PSTAB_1452, PSTAB_2147, PSTAB_1789, PSTAB_2601